De Novo Triacylglycerol Biosynthesis TG(a-25:0/17:0/i-12:0) (SMP0110772, PW111815)

Organism: Bos taurus
Category: Metabolic

Reactions:
1. NADH + Dihydroxyacetone phosphate + Hydrogen Ion => NAD + Glycerol 3-phosphate; enzyme: Glycerol-3-phosphate dehydrogenase [NAD(+)], cytoplasmic (GPD1)
2. Anteisopentacosanoyl-CoA + Glycerol 3-phosphate => Coenzyme A + LPA(a-25:0/0:0); enzyme: Dihydroxyacetone phosphate acyltransferase (GNPAT)
3. Transport: LPA(a-25:0/0:0) [Mitochondrial Outer Membrane] => LPA(a-25:0/0:0) [Endoplasmic Reticulum Membrane]
4. LPA(a-25:0/0:0) + Heptadecanoyl-CoA => Coenzyme A + PA(a-25:0/17:0); enzyme: 1-acyl-sn-glycerol-3-phosphate acyltransferase alpha (AGPAT1)
5. Water + PA(a-25:0/17:0) => DG(a-25:0/17:0/0:0) + Phosphate; enzyme: Lipin 1 (LPIN1)
6. DG(a-25:0/17:0/0:0) + Isododecanoyl-CoA => Coenzyme A + TG(a-25:0/17:0/i-12:0); enzyme: Diacylglycerol O-acyltransferase 1 (DGAT1)

Linked pathways:
Glycolysis via Dihydroxyacetone phosphate

Proteins:
Glycerol-3-phosphate dehydrogenase [NAD(+)], cytoplasmic (GPD1, Q5EA88); Dihydroxyacetone phosphate acyltransferase (GNPAT, A4IF87); Lipin 1 (LPIN1, E1BPE8); Diacylglycerol O-acyltransferase 1 (DGAT1, Q8MK44); 1-acyl-sn-glycerol-3-phosphate acyltransferase alpha (AGPAT1, Q95JH2)

Metabolites:
Anteisopentacosanoyl-CoA; Coenzyme A; DG(a-25:0/17:0/0:0); Dihydroxyacetone phosphate; Glycerol 3-phosphate; Heptadecanoyl-CoA; Hydrogen Ion; Isododecanoyl-CoA; LPA(a-25:0/0:0); NAD; NADH; PA(a-25:0/17:0); Phosphate; TG(a-25:0/17:0/i-12:0); Water

Description:
A triglyceride (TG, triacylglycerol, TAG, or triacylglyceride) is an ester derived from glycerol and three fatty acids. Triglycerides are the main constituents of body fat in humans and other animals, as well as vegetable fat. They are also present in the blood to enable the bidirectional transference of adipose fat and blood glucose from the liver, and are a major component of human skin oils (Wikipedia). De novo biosynthesis of triglycerides is also known as the phosphatidic acid pathway, and it is mainly associated with the liver and adipose tissue. All membrane-localized enzymes are coloured dark green in the image. First, dihydroxyacetone phosphate (or glycerone phosphate) from glycolysis is used by the cytosolic enzyme glycerol-3-phosphate dehydrogenase [NAD(+)] to synthesize sn-glycerol 3-phosphate. Second, the mitochondrial outer membrane enzyme glycerol-3-phosphate acyltransferase esterifies an acyl-group to the sn-1 position of sn-glycerol 3-phosphate to form 1-acyl-sn-glycerol 3-phosphate (lysophosphatidic acid or LPA). The next three steps are localized to the endoplasmic reticulum membrane. The enzyme 1-acyl-sn-glycerol-3-phosphate acyltransferase converts LPA into phosphatidic acid (1,2-diacyl-sn-glycerol 3-phosphate) by esterifying an acyl-group to the sn-2 position of the glycerol backbone. Next, magnesium-dependent phosphatidate phosphatase catalyzes the conversion of phosphatidic acid into diacylglycerol. Last, the enzyme diacylglycerol O-acyltransferase synthesizes triacylglycerol from diacylglycerol and a fatty acyl-CoA.